# Biosynthesis of secondary metabolites - Vibrio cholerae O1 MJ-1236 (part 1 of 3)
KEGG pathway vcj01110
Organism: Vibrio cholerae O1 MJ-1236 (Prokaryotes > Bacteria > other Gammaproteobacteria > Vibrio)
Derived from the reference map by orthology, which does not show that the pathway is active here.
Class: Pathway map

Heme biosynthesis, plants and bacteria, glutamate => heme (module M00121, complete in this genome)
(1) L-Glutamate <=> L-Glutamyl-tRNA(Glu). tRNA(Glu) + L-Glutamate + ATP <=> L-Glutamyl-tRNA(Glu) + Diphosphate + AMP (R05578, EC 6.1.1.17). Catalysed by glutamyl-tRNA synthetase: VCD_002124.
(2) L-Glutamyl-tRNA(Glu) <=> (S)-4-Amino-5-oxopentanoate. L-Glutamyl-tRNA(Glu) + NADPH + H+ <=> (S)-4-Amino-5-oxopentanoate + tRNA(Glu) + NADP+ (R04109, EC 1.2.1.70). Catalysed by glutamyl-tRNA reductase: VCD_002198.
(3) (S)-4-Amino-5-oxopentanoate <=> 5-Aminolevulinate. 5-Aminolevulinate <=> (S)-4-Amino-5-oxopentanoate (R02272, EC 5.4.3.8). Catalysed by glutamate-1-semialdehyde 2,1-aminomutase: VCD_003785.
(4) 5-Aminolevulinate <=> Porphobilinogen. 2 5-Aminolevulinate <=> Porphobilinogen + 2 H2O (R00036, EC 4.2.1.24). Catalysed by porphobilinogen synthase: VCD_001568.
(5) Porphobilinogen <=> Hydroxymethylbilane. 4 Porphobilinogen + H2O <=> Hydroxymethylbilane + 4 Ammonia (R00084, EC 2.5.1.61). Catalysed by hydroxymethylbilane synthase: VCD_001580.
(6) Hydroxymethylbilane <=> Uroporphyrinogen III. Hydroxymethylbilane <=> Uroporphyrinogen III + H2O (R03165, EC 4.2.1.75). Catalysed by uroporphyrinogen-III synthase: VCD_001579.
(7) Uroporphyrinogen III <=> Coproporphyrinogen III. Uroporphyrinogen III <=> Coproporphyrinogen III + 4 CO2 (R03197, EC 4.1.1.37). Catalysed by uroporphyrinogen decarboxylase: VCD_001292.
(8) Coproporphyrinogen III <=> Protoporphyrinogen IX. Coproporphyrinogen III + Oxygen <=> Protoporphyrinogen IX + 2 CO2 + 2 H2O (R03220, EC 1.3.3.3). Catalysed by coproporphyrinogen III oxidase: VCD_001523. Alternatively: Coproporphyrinogen III + 2 S-Adenosyl-L-methionine <=> Protoporphyrinogen IX + 2 CO2 + 2 L-Methionine + 2 5'-Deoxyadenosine (R06895, EC 1.3.98.3). Catalysed by oxygen-independent coproporphyrinogen III oxidase: VCD_001576.
(9) Protoporphyrinogen IX <=> Protoporphyrin. Protoporphyrinogen IX + 3 Quinone <=> Protoporphyrin + 3 Hydroquinone (R09489, EC 1.3.5.3). Catalysed by menaquinone-dependent protoporphyrinogen oxidase: VCD_001451.
(10) Protoporphyrin <=> Heme. Protoporphyrin + Fe2+ <=> Heme + 2 H+ (R00310, EC 4.98.1.1). Catalysed by protoporphyrin/coproporphyrin ferrochelatase: VCD_003351.

Valine/isoleucine biosynthesis, pyruvate => valine / 2-oxobutanoate => isoleucine (module M00019, complete in this genome)
(1) Pyruvate <=> (S)-2-Acetolactate. (S)-2-Acetolactate + CO2 <=> 2 Pyruvate (R00226, EC 2.2.1.6). Catalysed by acetolactate synthase I/II/III large subunit: VCD_001499, VCD_001873, VCD_002786; acetolactate synthase I/III small subunit: VCD_001874; acetolactate synthase II small subunit: VCD_001498.
(2) (S)-2-Acetolactate <=> 3-Hydroxy-3-methyl-2-oxobutanoic acid (R05071, EC 1.1.1.86). Catalysed by ketol-acid reductoisomerase: VCD_001447.
(3) 3-Hydroxy-3-methyl-2-oxobutanoic acid <=> (R)-2,3-Dihydroxy-3-methylbutanoate. (R)-2,3-Dihydroxy-3-methylbutanoate + NADP+ <=> 3-Hydroxy-3-methyl-2-oxobutanoic acid + NADPH + H+ (R04440, EC 1.1.1.86). Catalysed by ketol-acid reductoisomerase: VCD_001447.
- Alternative to steps 2-3: (S)-2-Acetolactate => (R)-2,3-Dihydroxy-3-methylbutanoate. (R)-2,3-Dihydroxy-3-methylbutanoate + NADP+ <=> (S)-2-Acetolactate + NADPH + H+ (R04439, EC 1.1.1.86). Catalysed by ketol-acid reductoisomerase: VCD_001447.
(4) (R)-2,3-Dihydroxy-3-methylbutanoate <=> 3-Methyl-2-oxobutanoic acid. (R)-2,3-Dihydroxy-3-methylbutanoate <=> 3-Methyl-2-oxobutanoic acid + H2O (R04441, EC 4.2.1.9). Catalysed by dihydroxy-acid dehydratase: VCD_001496.
(5) 3-Methyl-2-oxobutanoic acid <=> L-Valine. L-Valine + 2-Oxoglutarate <=> 3-Methyl-2-oxobutanoic acid + L-Glutamate (R01214, EC 2.6.1.42). Catalysed by branched-chain amino acid aminotransferase: VCD_001497.
(6) New starting compound: 2-Oxobutanoate <=> (S)-2-Aceto-2-hydroxybutanoate. Pyruvate + 2-Oxobutanoate <=> (S)-2-Aceto-2-hydroxybutanoate + CO2 (R08648, EC 2.2.1.6). Catalysed by acetolactate synthase I/II/III large subunit: VCD_001499, VCD_001873, VCD_002786; acetolactate synthase I/III small subunit: VCD_001874; acetolactate synthase II small subunit: VCD_001498.
(7) (S)-2-Aceto-2-hydroxybutanoate <=> (R)-3-Hydroxy-3-methyl-2-oxopentanoate (R05069, EC 1.1.1.86). Catalysed by ketol-acid reductoisomerase: VCD_001447.
(8) (R)-3-Hydroxy-3-methyl-2-oxopentanoate <=> (R)-2,3-Dihydroxy-3-methylpentanoate. (R)-2,3-Dihydroxy-3-methylpentanoate + NADP+ <=> (R)-3-Hydroxy-3-methyl-2-oxopentanoate + NADPH + H+ (R05068, EC 1.1.1.86). Catalysed by ketol-acid reductoisomerase: VCD_001447.
(9) (R)-2,3-Dihydroxy-3-methylpentanoate <=> (S)-3-Methyl-2-oxopentanoic acid. (R)-2,3-Dihydroxy-3-methylpentanoate <=> (S)-3-Methyl-2-oxopentanoic acid + H2O (R05070, EC 4.2.1.9). Catalysed by dihydroxy-acid dehydratase: VCD_001496.
(10) (S)-3-Methyl-2-oxopentanoic acid <=> L-Isoleucine. L-Isoleucine + 2-Oxoglutarate <=> (S)-3-Methyl-2-oxopentanoic acid + L-Glutamate (R02199, EC 2.6.1.42). Catalysed by branched-chain amino acid aminotransferase: VCD_001497.

Histidine biosynthesis, PRPP => histidine (module M00026, complete in this genome)
(1) 5-Phospho-alpha-D-ribose 1-diphosphate <=> 1-(5-Phospho-D-ribosyl)-ATP. 1-(5-Phospho-D-ribosyl)-ATP + Diphosphate <=> ATP + 5-Phospho-alpha-D-ribose 1-diphosphate (R01071, EC 2.4.2.17). Catalysed by ATP phosphoribosyltransferase: VCD_003210.
(2) 1-(5-Phospho-D-ribosyl)-ATP <=> Phosphoribosyl-AMP. 1-(5-Phospho-D-ribosyl)-ATP + H2O <=> Phosphoribosyl-AMP + Diphosphate (R04035, EC 3.6.1.31). Catalysed by phosphoribosyl-AMP cyclohydrolase / phosphoribosyl-ATP pyrophosphohydrolase: VCD_003203.
(3) Phosphoribosyl-AMP <=> 5-(5-Phospho-D-ribosylaminoformimino)-1-(5-phosphoribosyl)-imidazole-4-carboxamide. Phosphoribosyl-AMP + H2O <=> 5-(5-Phospho-D-ribosylaminoformimino)-1-(5-phosphoribosyl)-imidazole-4-carboxamide (R04037, EC 3.5.4.19). Catalysed by phosphoribosyl-AMP cyclohydrolase / phosphoribosyl-ATP pyrophosphohydrolase: VCD_003203.
(4) 5-(5-Phospho-D-ribosylaminoformimino)-1-(5-phosphoribosyl)-imidazole-4-carboxamide <=> N-(5'-Phospho-D-1'-ribulosylformimino)-5-amino-1-(5''-phospho-D-ribosyl)-4-imidazolecarboxamide (R04640, EC 5.3.1.16). Catalysed by phosphoribosylformimino-5-aminoimidazole carboxamide ribotide isomerase: VCD_003205.
(5) N-(5'-Phospho-D-1'-ribulosylformimino)-5-amino-1-(5''-phospho-D-ribosyl)-4-imidazolecarboxamide <=> D-erythro-1-(Imidazol-4-yl)glycerol 3-phosphate. N-(5'-Phospho-D-1'-ribulosylformimino)-5-amino-1-(5''-phospho-D-ribosyl)-4-imidazolecarboxamide + L-Glutamine <=> D-erythro-1-(Imidazol-4-yl)glycerol 3-phosphate + 1-(5'-Phosphoribosyl)-5-amino-4-imidazolecarboxamide + L-Glutamate (R04558, EC 4.3.2.10). Catalysed by imidazole glycerol-phosphate synthase subunit HisF: VCD_003204; imidazole glycerol-phosphate synthase subunit HisH: VCD_003206.
(6) D-erythro-1-(Imidazol-4-yl)glycerol 3-phosphate <=> 3-(Imidazol-4-yl)-2-oxopropyl phosphate. D-erythro-1-(Imidazol-4-yl)glycerol 3-phosphate <=> 3-(Imidazol-4-yl)-2-oxopropyl phosphate + H2O (R03457, EC 4.2.1.19). Catalysed by imidazoleglycerol-phosphate dehydratase / histidinol-phosphatase: VCD_003207.
(7) 3-(Imidazol-4-yl)-2-oxopropyl phosphate <=> L-Histidinol phosphate. L-Histidinol phosphate + 2-Oxoglutarate <=> 3-(Imidazol-4-yl)-2-oxopropyl phosphate + L-Glutamate (R03243, EC 2.6.1.9). Catalysed by histidinol-phosphate aminotransferase: VCD_003208.
(8) L-Histidinol phosphate <=> L-Histidinol. L-Histidinol phosphate + H2O <=> L-Histidinol + Orthophosphate (R03013, EC 3.1.3.15). Catalysed by imidazoleglycerol-phosphate dehydratase / histidinol-phosphatase: VCD_003207.
(9) L-Histidinol <=> L-Histidinal. L-Histidinol + NAD+ <=> L-Histidinal + NADH + H+ (R03012, EC 1.1.1.23). Catalysed by histidinol dehydrogenase: VCD_003209.
(10) L-Histidinal <=> L-Histidine. L-Histidinal + H2O + NAD+ <=> L-Histidine + NADH + H+ (R01163, EC 1.1.1.23). Catalysed by histidinol dehydrogenase: VCD_003209.

Riboflavin biosynthesis, plants and bacteria, GTP => riboflavin/FMN/FAD (module M00125, complete in this genome)
(1) GTP <=> 2,5-Diamino-6-(5-phospho-D-ribosylamino)pyrimidin-4(3H)-one. GTP + 4 H2O <=> Formate + 2,5-Diamino-6-(5-phospho-D-ribosylamino)pyrimidin-4(3H)-one + 2 Orthophosphate (R00425, EC 3.5.4.25). Catalysed by GTP cyclohydrolase II: VCD_003088; 3,4-dihydroxy 2-butanone 4-phosphate synthase / GTP cyclohydrolase II: VCD_002073.
(2) 2,5-Diamino-6-(5-phospho-D-ribosylamino)pyrimidin-4(3H)-one <=> 5-Amino-6-(5'-phosphoribosylamino)uracil. 2,5-Diamino-6-(5-phospho-D-ribosylamino)pyrimidin-4(3H)-one + H2O <=> 5-Amino-6-(5'-phosphoribosylamino)uracil + Ammonia (R03459, EC 3.5.4.26). Catalysed by diaminohydroxyphosphoribosylaminopyrimidine deaminase / 5-amino-6-(5-phosphoribosylamino)uracil reductase: VCD_002071.
(3) 5-Amino-6-(5'-phosphoribosylamino)uracil <=> 5-Amino-6-(5'-phospho-D-ribitylamino)uracil. 5-Amino-6-(5'-phospho-D-ribitylamino)uracil + NADP+ <=> 5-Amino-6-(5'-phosphoribosylamino)uracil + NADPH + H+ (R03458, EC 1.1.1.193). Catalysed by diaminohydroxyphosphoribosylaminopyrimidine deaminase / 5-amino-6-(5-phosphoribosylamino)uracil reductase: VCD_002071.
(4) 5-Amino-6-(5'-phospho-D-ribitylamino)uracil <=> 5-Amino-6-(1-D-ribitylamino)uracil. 5-Amino-6-(5'-phospho-D-ribitylamino)uracil + H2O <=> 5-Amino-6-(1-D-ribitylamino)uracil + Orthophosphate (R07280, EC 3.1.3.104). Catalysed by FMN hydrolase / 5-amino-6-(5-phospho-D-ribitylamino)uracil phosphatase: VCD_001589.
(5) New starting compound: D-Ribulose 5-phosphate <=> L-3,4-Dihydroxybutan-2-one 4-phosphate. D-Ribulose 5-phosphate <=> L-3,4-Dihydroxybutan-2-one 4-phosphate + Formate (R07281, EC 4.1.99.12). Catalysed by 3,4-dihydroxy 2-butanone 4-phosphate synthase: VCD_000280; 3,4-dihydroxy 2-butanone 4-phosphate synthase / GTP cyclohydrolase II: VCD_002073.
(6) 5-Amino-6-(1-D-ribitylamino)uracil + L-3,4-Dihydroxybutan-2-one 4-phosphate <=> 6,7-Dimethyl-8-(D-ribityl)lumazine. 5-Amino-6-(1-D-ribitylamino)uracil + L-3,4-Dihydroxybutan-2-one 4-phosphate <=> 6,7-Dimethyl-8-(D-ribityl)lumazine + 2 H2O + Orthophosphate (R04457, EC 2.5.1.78). Catalysed by 6,7-dimethyl-8-ribityllumazine synthase: VCD_002074.
(7) 6,7-Dimethyl-8-(D-ribityl)lumazine <=> Riboflavin. 2 6,7-Dimethyl-8-(D-ribityl)lumazine <=> Riboflavin + 5-Amino-6-(1-D-ribitylamino)uracil (R00066, EC 2.5.1.9). Catalysed by riboflavin synthase: VCD_002072.
(8) Riboflavin <=> FMN. ATP + Riboflavin <=> ADP + FMN (R00549, EC 2.7.1.26). Catalysed by riboflavin kinase / FMN adenylyltransferase: VCD_003639.
(9) FMN <=> FAD. ATP + FMN <=> Diphosphate + FAD (R00161, EC 2.7.7.2). Catalysed by riboflavin kinase / FMN adenylyltransferase: VCD_003639.

Menaquinone biosynthesis, chorismate (+ polyprenyl-PP) => menaquinol (module M00116, complete in this genome)
(1) Chorismate <=> Isochorismate (R01717, EC 5.4.4.2). Catalysed by isochorismate synthase: VCD_003553; menaquinone-specific isochorismate synthase: VCD_002391.
(2) Isochorismate <=> 2-Succinyl-5-enolpyruvyl-6-hydroxy-3-cyclohexene-1-carboxylate. Isochorismate + 2-Oxoglutarate <=> 2-Succinyl-5-enolpyruvyl-6-hydroxy-3-cyclohexene-1-carboxylate + CO2 (R08165, EC 2.2.1.9). Catalysed by 2-succinyl-5-enolpyruvyl-6-hydroxy-3-cyclohexene-1-carboxylate synthase: VCD_002392.
(3) 2-Succinyl-5-enolpyruvyl-6-hydroxy-3-cyclohexene-1-carboxylate <=> (1R,6R)-6-Hydroxy-2-succinylcyclohexa-2,4-diene-1-carboxylate. 2-Succinyl-5-enolpyruvyl-6-hydroxy-3-cyclohexene-1-carboxylate <=> (1R,6R)-6-Hydroxy-2-succinylcyclohexa-2,4-diene-1-carboxylate + Pyruvate (R08166, EC 4.2.99.20). Catalysed by 2-succinyl-6-hydroxy-2,4-cyclohexadiene-1-carboxylate synthase: VCD_002393.
(4) (1R,6R)-6-Hydroxy-2-succinylcyclohexa-2,4-diene-1-carboxylate <=> 2-Succinylbenzoate. 2-Succinylbenzoate + H2O <=> (1R,6R)-6-Hydroxy-2-succinylcyclohexa-2,4-diene-1-carboxylate (R04031, EC 4.2.1.113). Catalysed by o-succinylbenzoate synthase: VCD_002395.
(5) 2-Succinylbenzoate <=> 2-Succinylbenzoyl-CoA. ATP + 2-Succinylbenzoate + CoA <=> AMP + Diphosphate + 2-Succinylbenzoyl-CoA (R04030, EC 6.2.1.26). Catalysed by o-succinylbenzoate---CoA ligase: VCD_002396.
(6) 2-Succinylbenzoyl-CoA <=> 1,4-Dihydroxy-2-naphthoyl-CoA. 2-Succinylbenzoyl-CoA <=> 1,4-Dihydroxy-2-naphthoyl-CoA + H2O (R07263, EC 4.1.3.36). Catalysed by naphthoate synthase: VCD_002394.
(7) 1,4-Dihydroxy-2-naphthoyl-CoA <=> 1,4-Dihydroxy-2-naphthoate. 1,4-Dihydroxy-2-naphthoyl-CoA + H2O <=> 1,4-Dihydroxy-2-naphthoate + CoA (R07262, EC 3.1.2.28). Catalysed by 1,4-dihydroxy-2-naphthoyl-CoA hydrolase: VCD_000738.
(8) 1,4-Dihydroxy-2-naphthoate + all-trans-Polyprenyl diphosphate <=> Demethylmenaquinol. all-trans-Polyprenyl diphosphate + 1,4-Dihydroxy-2-naphthoate <=> Demethylmenaquinol + Diphosphate + CO2 (R10757, EC 2.5.1.74). Catalysed by 1,4-dihydroxy-2-naphthoate polyprenyltransferase: VCD_001694.
(9) Demethylmenaquinol <=> Menaquinol. Demethylmenaquinol + S-Adenosyl-L-methionine <=> Menaquinol + S-Adenosyl-L-homocysteine (R09736, EC 2.1.1.163). Catalysed by demethylmenaquinone methyltransferase / 2-methoxy-6-polyprenyl-1,4-benzoquinol methylase: VCD_001550.

Ubiquinone biosynthesis, prokaryotes, chorismate (+ polyprenyl-PP) => ubiquinol (module M00117, complete in this genome)
(1) Chorismate <=> 4-Hydroxybenzoate. 4-Hydroxybenzoate + Pyruvate <=> Chorismate (R01302, EC 4.1.3.40). Catalysed by chorismate lyase: VCD_001562.
(2) 4-Hydroxybenzoate + all-trans-Polyprenyl diphosphate <=> 4-Hydroxy-3-polyprenylbenzoate. all-trans-Polyprenyl diphosphate + 4-Hydroxybenzoate <=> 4-Hydroxy-3-polyprenylbenzoate + Diphosphate (R05000, EC 2.5.1.39). Catalysed by 4-hydroxybenzoate polyprenyltransferase: VCD_001561.
(3) 4-Hydroxy-3-polyprenylbenzoate <=> 2-Polyprenylphenol. 2-Polyprenylphenol + CO2 <=> 4-Hydroxy-3-polyprenylbenzoate (R04985, EC 4.1.1.98). Catalysed by 4-hydroxy-3-polyprenylbenzoate decarboxylase: VCD_001312; flavin prenyltransferase: VCD_001820.
(4) 2-Polyprenylphenol <=> 2-Polyprenyl-6-hydroxyphenol. 2-Polyprenylphenol + NADPH + H+ + Oxygen <=> 2-Polyprenyl-6-hydroxyphenol + NADP+ + H2O (R08768, EC 1.14.13.240). Catalysed by 2-polyprenylphenol 6-hydroxylase: VCD_001881.
(5) 2-Polyprenyl-6-hydroxyphenol <=> 2-Polyprenyl-6-methoxyphenol. 2-Polyprenyl-6-hydroxyphenol + S-Adenosyl-L-methionine <=> 2-Polyprenyl-6-methoxyphenol + S-Adenosyl-L-homocysteine (R08769, EC 2.1.1.222). Catalysed by 2-polyprenyl-6-hydroxyphenyl methylase / 3-demethylubiquinone-9 3-methyltransferase: VCD_003094.
(6) 2-Polyprenyl-6-methoxyphenol <=> 2-Methoxy-6-all-trans-polyprenyl-1,4-benzoquinol. 2-Polyprenyl-6-methoxyphenol + Oxygen <=> 2-Methoxy-6-all-trans-polyprenyl-1,4-benzoquinol + H2O (R12658, EC 1.14.13.-). Catalysed by 2-octaprenyl-6-methoxyphenol hydroxylase: VCD_001880.
(7) 2-Methoxy-6-all-trans-polyprenyl-1,4-benzoquinol <=> 5-Methoxy-2-methyl-3-(all-trans-polyprenyl)benzene-1,4-diol. S-Adenosyl-L-methionine + 2-Methoxy-6-all-trans-polyprenyl-1,4-benzoquinol <=> S-Adenosyl-L-homocysteine + 5-Methoxy-2-methyl-3-(all-trans-polyprenyl)benzene-1,4-diol (R09737, EC 2.1.1.201). Catalysed by demethylmenaquinone methyltransferase / 2-methoxy-6-polyprenyl-1,4-benzoquinol methylase: VCD_001550.
(8) 5-Methoxy-2-methyl-3-(all-trans-polyprenyl)benzene-1,4-diol <=> 3-Demethylubiquinol. 5-Methoxy-2-methyl-3-(all-trans-polyprenyl)benzene-1,4-diol + Reduced acceptor + Oxygen <=> 3-Demethylubiquinol + Acceptor + H2O (R12067, EC 1.14.99.60). Catalysed by 3-demethoxyubiquinol 3-hydroxylase: VCD_003374.
(9) 3-Demethylubiquinol <=> Ubiquinol. S-Adenosyl-L-methionine + 3-Demethylubiquinol <=> S-Adenosyl-L-homocysteine + Ubiquinol (R12657, EC 2.1.1.64). Catalysed by 2-polyprenyl-6-hydroxyphenyl methylase / 3-demethylubiquinone-9 3-methyltransferase: VCD_003094.

Ubiquinone biosynthesis, O2-independent, prokaryotes, chorismate (+ polyprenyl-PP) => ubiquinol (module M00989, complete in this genome)
(1) Chorismate <=> 4-Hydroxybenzoate. Reaction R01302 (VCD_001562), as in step 1 of module M00117.
(2) 4-Hydroxybenzoate + all-trans-Polyprenyl diphosphate <=> 4-Hydroxy-3-polyprenylbenzoate. Reaction R05000 (VCD_001561), as in step 2 of module M00117.
(3) 4-Hydroxy-3-polyprenylbenzoate <=> 2-Polyprenylphenol. Reaction R04985 (VCD_001312, VCD_001820), as in step 3 of module M00117.
(4) 2-Polyprenylphenol <=> 2-Polyprenyl-6-hydroxyphenol. 2-Polyprenylphenol + Prephenate + Acceptor <=> 2-Polyprenyl-6-hydroxyphenol + Phenylpyruvate + CO2 + Reduced acceptor (R13439, EC 1.97.1.15). Catalysed by 2-(all-trans-polyprenyl)phenol 6-hydroxylase (prephenate) UbiU: VCD_003759; 2-(all-trans-polyprenyl)phenol 6-hydroxylase (prephenate) UbiV: VCD_003760.
(5) 2-Polyprenyl-6-hydroxyphenol <=> 2-Polyprenyl-6-methoxyphenol. Reaction R08769 (VCD_003094), as in step 5 of module M00117.
(6) 2-Polyprenyl-6-methoxyphenol <=> 2-Methoxy-6-all-trans-polyprenyl-1,4-benzoquinol. 2-Polyprenyl-6-methoxyphenol + Prephenate + Acceptor <=> 2-Methoxy-6-all-trans-polyprenyl-1,4-benzoquinol + Phenylpyruvate + CO2 + Reduced acceptor (R13440, EC 1.97.1.15). Catalysed by 2-(all-trans-polyprenyl)phenol 6-hydroxylase (prephenate) UbiU: VCD_003759; 2-(all-trans-polyprenyl)phenol 6-hydroxylase (prephenate) UbiV: VCD_003760.
(7) 2-Methoxy-6-all-trans-polyprenyl-1,4-benzoquinol <=> 5-Methoxy-2-methyl-3-(all-trans-polyprenyl)benzene-1,4-diol. Reaction R09737 (VCD_001550), as in step 7 of module M00117.
(8) 5-Methoxy-2-methyl-3-(all-trans-polyprenyl)benzene-1,4-diol <=> 3-Demethylubiquinol. 5-Methoxy-2-methyl-3-(all-trans-polyprenyl)benzene-1,4-diol + Prephenate + Acceptor <=> 3-Demethylubiquinol + Phenylpyruvate + CO2 + Reduced acceptor (R13441, EC 1.97.1.15). Catalysed by 2-(all-trans-polyprenyl)phenol 6-hydroxylase (prephenate) UbiU: VCD_003759; 2-(all-trans-polyprenyl)phenol 6-hydroxylase (prephenate) UbiV: VCD_003760.
(9) 3-Demethylubiquinol <=> Ubiquinol. Reaction R12657 (VCD_003094), as in step 9 of module M00117.

Shikimate pathway, phosphoenolpyruvate + erythrose-4P => chorismate (module M00022, complete in this genome)
(1) Phosphoenolpyruvate + D-Erythrose 4-phosphate <=> 2-Dehydro-3-deoxy-D-arabino-heptonate 7-phosphate. Phosphoenolpyruvate + D-Erythrose 4-phosphate + H2O <=> 2-Dehydro-3-deoxy-D-arabino-heptonate 7-phosphate + Orthophosphate (R01826, EC 2.5.1.54). Catalysed by 3-deoxy-7-phosphoheptulonate synthase: VCD_000304, VCD_002868, VCD_003626.
(2) 2-Dehydro-3-deoxy-D-arabino-heptonate 7-phosphate <=> 3-Dehydroquinate. 2-Dehydro-3-deoxy-D-arabino-heptonate 7-phosphate <=> 3-Dehydroquinate + Orthophosphate (R03083, EC 4.2.3.4). Catalysed by 3-dehydroquinate synthase: VCD_001735.
(3) 3-Dehydroquinate <=> 3-Dehydroshikimate. 3-Dehydroquinate <=> 3-Dehydroshikimate + H2O (R03084, EC 4.2.1.10). Catalysed by 3-dehydroquinate dehydratase II: VCD_001323.
(4) 3-Dehydroshikimate <=> Shikimate. Shikimate + NADP+ <=> 3-Dehydroshikimate + NADPH + H+ (R02413, EC 1.1.1.25). Catalysed by shikimate dehydrogenase: VCD_001524.
(5) Shikimate <=> Shikimate 3-phosphate. ATP + Shikimate <=> ADP + Shikimate 3-phosphate (R02412, EC 2.7.1.71). Catalysed by shikimate kinase: VCD_001734.
(6) Shikimate 3-phosphate <=> 5-O-(1-Carboxyvinyl)-3-phosphoshikimate. Phosphoenolpyruvate + Shikimate 3-phosphate <=> Orthophosphate + 5-O-(1-Carboxyvinyl)-3-phosphoshikimate (R03460, EC 2.5.1.19). Catalysed by 3-phosphoshikimate 1-carboxyvinyltransferase: VCD_002647.
(7) 5-O-(1-Carboxyvinyl)-3-phosphoshikimate <=> Chorismate. 5-O-(1-Carboxyvinyl)-3-phosphoshikimate <=> Chorismate + Orthophosphate (R01714, EC 4.2.3.5). Catalysed by chorismate synthase: VCD_002254.

Tryptophan biosynthesis, chorismate => tryptophan (module M00023, complete in this genome)
(1) Chorismate <=> Anthranilate. Chorismate + Ammonia <=> Anthranilate + Pyruvate + H2O (R00985, EC 4.1.3.27). Catalysed by anthranilate synthase component I: VCD_003169; anthranilate synthase component II: VCD_003170. Alternatively: Chorismate + L-Glutamine <=> Anthranilate + Pyruvate + L-Glutamate (R00986, EC 4.1.3.27). Catalysed by anthranilate synthase component I: VCD_003169; anthranilate synthase component II: VCD_003170.
(2) Anthranilate <=> N-(5-Phospho-D-ribosyl)anthranilate. N-(5-Phospho-D-ribosyl)anthranilate + Diphosphate <=> Anthranilate + 5-Phospho-alpha-D-ribose 1-diphosphate (R01073, EC 2.4.2.18). Catalysed by anthranilate phosphoribosyltransferase: VCD_003171.
(3) N-(5-Phospho-D-ribosyl)anthranilate <=> 1-(2-Carboxyphenylamino)-1-deoxy-D-ribulose 5-phosphate (R03509, EC 5.3.1.24). Catalysed by indole-3-glycerol phosphate synthase / phosphoribosylanthranilate isomerase: VCD_003172.
(4) 1-(2-Carboxyphenylamino)-1-deoxy-D-ribulose 5-phosphate <=> Indoleglycerol phosphate. 1-(2-Carboxyphenylamino)-1-deoxy-D-ribulose 5-phosphate <=> Indoleglycerol phosphate + CO2 + H2O (R03508, EC 4.1.1.48). Catalysed by indole-3-glycerol phosphate synthase / phosphoribosylanthranilate isomerase: VCD_003172.
(5) Indoleglycerol phosphate <=> L-Tryptophan. L-Serine + Indoleglycerol phosphate <=> L-Tryptophan + D-Glyceraldehyde 3-phosphate + H2O (R02722, EC 4.2.1.20). Catalysed by tryptophan synthase alpha chain: VCD_003174; tryptophan synthase beta chain: VCD_003173.

Glyoxylate cycle (module M00012, complete in this genome)
(1) Acetyl-CoA + Oxaloacetate <=> Citrate. Citrate + CoA <=> Acetyl-CoA + H2O + Oxaloacetate (R00351, EC 2.3.3.1, 2.3.3.5). Catalysed by citrate synthase: VCD_002275; 2-methylcitrate synthase: VCD_003002.
(2) Citrate <=> cis-Aconitate. Citrate <=> cis-Aconitate + H2O (R01325, EC 4.2.1.3). Catalysed by aconitate hydratase 2 / 2-methylisocitrate dehydratase: VCD_003805.
(3) cis-Aconitate <=> Isocitrate. Isocitrate <=> cis-Aconitate + H2O (R01900, EC 4.2.1.3). Catalysed by aconitate hydratase 2 / 2-methylisocitrate dehydratase: VCD_003805.
(4) Isocitrate <=> Glyoxylate. Isocitrate <=> Succinate + Glyoxylate (R00479, EC 4.1.3.1). Catalysed by isocitrate/methylisocitrate lyase: VCD_003589.
(5) Acetyl-CoA + Glyoxylate <=> (S)-Malate. (S)-Malate + CoA <=> Acetyl-CoA + H2O + Glyoxylate (R00472, EC 2.3.3.9). Catalysed by malate synthase: VCD_003591.
(6) (S)-Malate <=> Oxaloacetate. (S)-Malate + NAD+ <=> Oxaloacetate + NADH + H+ (R00342, EC 1.1.1.37). Catalysed by malate dehydrogenase: VCD_001175.

Threonine biosynthesis, aspartate => homoserine => threonine (module M00018, complete in this genome)
(1) L-Aspartate <=> 4-Phospho-L-aspartate. ATP + L-Aspartate <=> ADP + 4-Phospho-L-aspartate (R00480, EC 2.7.2.4). Catalysed by aspartate kinase: VCD_000502, VCD_001058, VCD_001232; bifunctional aspartokinase / homoserine dehydrogenase 1: VCD_001985; bifunctional aspartokinase / homoserine dehydrogenase 2: VCD_001684.
(2) 4-Phospho-L-aspartate <=> L-Aspartate 4-semialdehyde. L-Aspartate 4-semialdehyde + Orthophosphate + NADP+ <=> 4-Phospho-L-aspartate + NADPH + H+ (R02291, EC 1.2.1.11). Catalysed by aspartate-semialdehyde dehydrogenase: VCD_002262, VCD_002331.
(3) L-Aspartate 4-semialdehyde <=> L-Homoserine. L-Homoserine + NAD+ <=> L-Aspartate 4-semialdehyde + NADH + H+ (R01773, EC 1.1.1.3). Catalysed by bifunctional aspartokinase / homoserine dehydrogenase 1: VCD_001985; bifunctional aspartokinase / homoserine dehydrogenase 2: VCD_001684. Alternatively: L-Homoserine + NADP+ <=> L-Aspartate 4-semialdehyde + NADPH + H+ (R01775, EC 1.1.1.3). Catalysed by bifunctional aspartokinase / homoserine dehydrogenase 1: VCD_001985; bifunctional aspartokinase / homoserine dehydrogenase 2: VCD_001684.
(4) L-Homoserine <=> O-Phospho-L-homoserine. ATP + L-Homoserine <=> ADP + O-Phospho-L-homoserine (R01771, EC 2.7.1.39). Catalysed by homoserine kinase: VCD_001986.
(5) O-Phospho-L-homoserine <=> L-Threonine. O-Phospho-L-homoserine + H2O <=> L-Threonine + Orthophosphate (R01466, EC 4.2.3.1). Catalysed by threonine synthase: VCD_001987.

Leucine biosynthesis, 2-oxoisovalerate => 2-oxoisocaproate (module M00432, complete in this genome)
(1) 3-Methyl-2-oxobutanoic acid + Acetyl-CoA <=> alpha-Isopropylmalate. alpha-Isopropylmalate + CoA <=> Acetyl-CoA + 3-Methyl-2-oxobutanoic acid + H2O (R01213, EC 2.3.3.13). Catalysed by 2-isopropylmalate synthase: VCD_001866.
(2) alpha-Isopropylmalate <=> (2R,3S)-3-Isopropylmalate. alpha-Isopropylmalate <=> 2-Isopropylmaleate + H2O (R03968, EC 4.2.1.33). Catalysed by 3-isopropylmalate/(R)-2-methylmalate dehydratase large subunit: VCD_001864; 3-isopropylmalate/(R)-2-methylmalate dehydratase small subunit: VCD_001863. Then: (2R,3S)-3-Isopropylmalate <=> 2-Isopropylmaleate + H2O (R04001, EC 4.2.1.33). Catalysed by 3-isopropylmalate/(R)-2-methylmalate dehydratase large subunit: VCD_001864; 3-isopropylmalate/(R)-2-methylmalate dehydratase small subunit: VCD_001863.
(3) (2R,3S)-3-Isopropylmalate => 4-Methyl-2-oxopentanoate. (2R,3S)-3-Isopropylmalate + NAD+ <=> (2S)-2-Isopropyl-3-oxosuccinate + NADH + H+ (R04426, EC 1.1.1.85). Catalysed by 3-isopropylmalate dehydrogenase: VCD_001865. Then: 4-Methyl-2-oxopentanoate + CO2 <=> (2S)-2-Isopropyl-3-oxosuccinate (R01652). Non-enzymatic.

Phenylalanine biosynthesis, chorismate => phenylpyruvate => phenylalanine (module M00024, complete in this genome)
(1) Chorismate <=> Prephenate (R01715, EC 5.4.99.5). Catalysed by chorismate mutase / prephenate dehydratase: VCD_003617; chorismate mutase / prephenate dehydrogenase: VCD_003625.
(2) Prephenate <=> Phenylpyruvate. Prephenate <=> Phenylpyruvate + H2O + CO2 (R01373, EC 4.2.1.51). Catalysed by chorismate mutase / prephenate dehydratase: VCD_003617.
(3) Phenylpyruvate <=> L-Phenylalanine. L-Phenylalanine + 2-Oxoglutarate <=> Phenylpyruvate + L-Glutamate (R00694, EC 2.6.1.1, 2.6.1.57, 2.6.1.9). Catalysed by aspartate aminotransferase: VCD_000814; histidinol-phosphate aminotransferase: VCD_003208; aromatic-amino-acid transaminase: VCD_003058.

Cysteine biosynthesis, serine => cysteine (module M00021, complete in this genome)
(1) L-Serine <=> O-Acetyl-L-serine. L-Serine + Acetyl-CoA <=> O-Acetyl-L-serine + CoA (R00586, EC 2.3.1.30). Catalysed by serine O-acetyltransferase: VCD_001715, VCD_003411, VCD_003415.
(2) O-Acetyl-L-serine + Hydrogen sulfide <=> L-Cysteine. O-Acetyl-L-serine + Hydrogen sulfide <=> L-Cysteine + Acetate (R00897, EC 2.5.1.47). Catalysed by cysteine synthase: VCD_003370.

C5 isoprenoid biosynthesis, non-mevalonate pathway (module M00096, partly present)
(1) D-Glyceraldehyde 3-phosphate + Pyruvate <=> 1-Deoxy-D-xylulose 5-phosphate. Pyruvate + D-Glyceraldehyde 3-phosphate <=> 1-Deoxy-D-xylulose 5-phosphate + CO2 (R05636, EC 2.2.1.7). Catalysed by 1-deoxy-D-xylulose-5-phosphate synthase: VCD_003443.
(2) 1-Deoxy-D-xylulose 5-phosphate <=> 2-C-Methyl-D-erythritol 4-phosphate. 2-C-Methyl-D-erythritol 4-phosphate + NADP+ <=> 1-Deoxy-D-xylulose 5-phosphate + NADPH + H+ (R05688, EC 1.1.1.267). Catalysed by 1-deoxy-D-xylulose-5-phosphate reductoisomerase: VCD_002087.
